One subsystem of SRR9221926.asm1 (Gibbons-Lab/2021_microbiome_course_data), a genome-scale metabolic model of an organism or community that the file does not name: 12 reactions and 13 genes.
The model file names no subsystems; reactions are grouped by the subsystem or pathway that their identifiers have in BiGG, VMH, KEGG or MetaCyc, so a group may be only a fragment of its pathway.

- L-Alanine + Glyoxylate ⇌ Glycine + Pyruvate in the cytosol. Alanine glyoxylate aminotransferase  irreversible (EC 2.6.1.44), encoded by k141_2362_20.
- L-Serine + 5,6,7,8-Tetrahydrofolate ⇌ Glycine + H2O + 5,10-Methylenetetrahydrofolate in the cytosol. Glycine hydroxymethyltransferase, reversible (EC 2.1.2.1), encoded by k141_623_475 or k141_625_36.
- Acetyl-CoA + Glycine ⇌ L-2-Amino-3-oxobutanoate + CoA in the cytosol. Glycine C-acetyltransferase (EC 2.3.1.29, 2.3.1.37), encoded by k141_623_386.
- NADP+ + D-Serine ⇌ 2-Aminomalonate semialdehyde + H+ + NADPH in the cytosol. D-serine dehydrogenase, encoded by k141_782_25.
- NADP+ + L-Serine ⇌ 2-Aminomalonate semialdehyde + H+ + NADPH in the cytosol. L-serine dehydrogenase (EC 1.1.1.276), encoded by k141_782_25.
- L-Aspartate 4-semialdehyde + H+ + NADH → L-Homoserine + NAD+ in the cytosol. Homoserine dehydrogenase  NADH   irreversible (EC 1.1.1.3), encoded by k141_623_288.
- 3-Phospho-D-glycerate + NAD+ → 3-Phosphohydroxypyruvate + H+ + NADH in the cytosol. Phosphoglycerate dehydrogenase (EC 1.1.1.95), encoded by k141_623_678 or k141_782_188.
- 3-Phosphohydroxypyruvate + L-Glutamate → 2-Oxoglutarate + O-Phospho-L-serine in the cytosol. Phosphoserine transaminase (EC 2.6.1.52), no gene assigned.
- H2O + O-Phospho-L-serine → Phosphate + L-Serine in the cytosol. Phosphoserine phosphatase (L-serine) (EC 3.1.3.3), encoded by k141_2350_161.
- L-Serine → Ammonium + Pyruvate in the cytosol. L-serine deaminase (EC 4.3.1.15, 4.3.1.17, 4.3.1.19), encoded by k141_2350_184 or k141_707_66 or (k141_2350_183 and k141_2350_184).
- D-Serine → Ammonium + Pyruvate in the cytosol. D-serine deaminase (EC 4.3.1.18), encoded by k141_2350_184.
- NAD+ + L-Threonine → L-2-Amino-3-oxobutanoate + H+ + NADH in the cytosol. L-threonine dehydrogenase (EC 1.1.1.103), encoded by k141_2395_134.

Genes: k141_2362_20, k141_782_25, k141_623_475, k141_625_36, k141_623_386, k141_623_288, k141_623_678, k141_782_188, k141_2350_161, k141_2350_184, k141_707_66, k141_2350_183, k141_2395_134

Subsystem: Glycine and Serine Metabolism